Nitrogen metabolism in Escherichia coli P0302293 10
Subsystem of AGORA2 Escherichia coli P0302293 10, a genome-scale metabolic model of Escherichia coli P0302293 10, version 2.01. It holds 6 reactions and 3 genes.

- Cyanate + Water => Carbamate in the cytosol. carbamate hydro-lyase (EC 4.2.1.104), encoded by ECP030229310_RS04410. MetaNetX MNXR17227.
- Carbamate + 2 proton <=> Carbon dioxide + Ammonium in the cytosol. carbamate hydro-lyase (EC 4.2.1.104), encoded by ECP030229310_RS04410. MetaNetX MNXR81877.
- Cyanate + proton + Bicarbonate <=> Carbamate + Carbon dioxide in the cytosol. Cyanate C-N-lyase, encoded by ECP030229310_RS04410.
- Nicotinamide adenine dinucleotide - reduced + 2 Nitric oxide + 2 O2 => proton + Nicotinamide adenine dinucleotide + 2 Nitrate in the cytosol. nitric oxide dioxygenase (EC 1.14.12.17), encoded by 1116079.3.3120_88.peg. MetaNetX MNXR3849.
- Nicotinamide adenine dinucleotide phosphate - reduced + 2 Nitric oxide + 2 O2 => proton + Nicotinamide adenine dinucleotide phosphate + 2 Nitrate in the cytosol. nitric oxide dioxygenase (EC 1.14.12.17), encoded by 1116079.3.3120_88.peg. MetaNetX MNXR3850.
- Water + 2 proton + (-)-Ureidoglycolate => Carbon dioxide + glyoxylate + 2 Ammonium in the cytosol. Ureidoglycolate hydrolase (EC 3.5.3.19), encoded by ECP030229310_RS05235. MetaNetX MNXR84388.